SRR9275455.asm1 (Gibbons-Lab/2021_microbiome_course_data): Alternate Carbon and Nitrogen source, Amines and Polyamines Metabolism
Organism: an organism or community that the file does not name
11 reactions and 2 genes.
The model file names no subsystems; reactions are grouped by the subsystem or pathway that their identifiers have in BiGG, VMH, KEGG or MetaCyc, so a group may be only a fragment of its pathway.

1. CHOLINE-SULFATASE-RXN, EC 3.1.6.6
   Choline sulfate + H2O -> Choline + H+ + Sulfate  (cytosol)
   Rhea 20820, 20821; KEGG R01028; MetaNetX MNXR96704

2. Creatinase
   Creatine cytosol + H2O -> Sarcosine + Urea  (cytosol)

3. Sarcosine oxidase  tetrahydrofolate dependent
   O2 + Sarcosine + 5,6,7,8-Tetrahydrofolate -> Glycine + Hydrogen peroxide + 5,10-Methylenetetrahydrofolate  (cytosol)

4. Carnitine 3 dehydrogenase
   L-Carnitine + NAD+ -> 3 dehydrocarnitine + H+ + NADH  (cytosol)

5. 3 oxoacid CoA transferase  Succinyl CoA dehydrocarnitine
   3 dehydrocarnitine + Succinyl-CoA -> 3 dehydrocarnitine coenzyme A + Succinate  (cytosol)

6. Glycine betaine CoA C acetyltransferase
   CoA + 3 dehydrocarnitine coenzyme A <-> Acetyl-CoA + Glycine betaine coenzyme A  (cytosol)

7. Glycine betaine CoA thioesterase
   Glycine betaine coenzyme A + H2O -> CoA + Glycine betaine + H+  (cytosol)

8. Creatinine iminohydrolase
   Creatinine + H2O + H+ -> N Methylhydantoin + Ammonium  (cytosol)
   Genes: k141_31_42

9. N methylhydantoinase  ATP hydrolysing
   ATP + 2 H2O + N Methylhydantoin -> N Carbamoylsarcosine + ADP + 2 H+ + Phosphate  (cytosol)

10. N carbamoylsarcosine amidohydrolase
   N Carbamoylsarcosine + H2O + 2 H+ -> CO2 + Ammonium + Sarcosine  (cytosol)

11. Putrescine Transaminase  pyruvate
   Putrescine + Pyruvate -> 4-Aminobutanal + L-Alanine  (cytosol)
   Genes: k141_0_14